One subsystem of halo_metacycmodel_60 (Halo-GEM), a genome-scale metabolic model of an organism that the file does not name: 3 reactions and 2 genes.

reaction | equation | compartment | EC | gene rule | PMID
2'-deoxycytidine deaminase | 2'-deoxycytidine + H+ + H2O => ammonium + 2'-deoxyuridine | system | 3.5.4.5 | g2887 | -
uracil phosphorylase;2'-deoxyuridine phosphorylase | 2'-deoxyuridine + phosphate <=> 2-deoxy-alpha-D-ribose 1-phosphate + uracil | system | 2.4.2.3, 2.4.2.2 | g2890 | -
thymidine phosphorylase | phosphate + thymidine <=> 2-deoxy-alpha-D-ribose 1-phosphate + thymine | system | 2.4.2.2, 2.4.2.4 | g2890 | -

Genes: g2887, g2890

Subsystem: pyrimidine deoxyribonucleosides degradation